pseudomodel (karthik1290/Metrec): Quorum sensing, PQS
Organism: Pseudomonas aeruginosa PAO1
5 reactions and 8 genes.

1. L-Tryptophan:oxygen 2,3-oxidoreductase (decyclizing), EC 1.13.11.11
   O2 + L-Tryptophan => H+ + L-Formylkynurenine  (cytoplasm or cytosol)
   Genes: kynA

2. N-Formyl-L-kynurenine amidohydrolase, EC 3.5.1.9
   H2O + L-Formylkynurenine => H+ + Formate + L-Kynurenine  (cytoplasm or cytosol)
   Genes: kynB

3. kynureninase, EC 3.7.1.3
   H2O + L-Kynurenine => L-Alanine + Anthranilate  (cytoplasm or cytosol)
   Genes: kynU

4. HHQ synthesis
   H+ + Anthranilate + 3-Oxodecanoyl-[acyl-carrier protein] => acyl carrier protein + H2O + CO2 + 2-heptyl-4-quinolone  (cytoplasm or cytosol)
   Genes: pqsB or pqsC or pqsA or pqsD

5. probable FAD-dependent monooxygenase
   O2 + FADH2 + 2-heptyl-4-quinolone => H2O + FAD + 2-heptyl-3-hydroxy-4-quinolone  (cytoplasm or cytosol)
   Genes: pqsH

Genes: kynB, pqsB, pqsC, pqsA, pqsD, kynU, pqsH, kynA